One subsystem of Path2Models BMID000000140950, a genome-scale metabolic model of Blastococcus saxobsidens (strain DD2): 1 reaction and 1 gene.
The model assigns no subsystems; reactions are grouped by the KEGG pathway of their KEGG reaction, so a group may be only a fragment of its pathway. Arrows are two-way because the pipeline did not curate directions.

- chorismate(2-) <-> isochorismate(2-) in the intracellular. chorismate hydroxymutase (EC 5.4.4.2, 5.4.99.6), encoded by BLASA_4457.

Subsystem: Biosynthesis of siderophore group nonribosomal peptides